Arachidonic acid metabolism in Shewanella sp. (strain W3-18-1)
Subsystem of Path2Models BMID000000140728, a genome-scale metabolic model of Shewanella sp. (strain W3-18-1). It holds 4 reactions and 7 genes.
The model assigns no subsystems; reactions are grouped by the KEGG pathway of their KEGG reaction, so a group may be only a fragment of its pathway. Arrows are two-way because the pipeline did not curate directions.

reaction | equation | compartment | EC | gene rule | PMID
MNXR17089_i: Glutathione: 15-HPETE oxidoreductase | 15(S)-HPETE(1-) + 2 glutathione <-> glutathione disulfide(2-) + H2O + 15(S)-HETE(1-) | intracellular | 1.11.1.9 | Sputw3181_1327 or Sputw3181_2803 | -
MNXR60350_i: Glutathione: 5-HPETE oxidoreductase | 2 glutathione + 5(S)-HPTE <-> glutathione disulfide(2-) + H2O + 5-hydroxy-6E,8Z,11Z,14Z-icosatetraenoate | intracellular | 1.11.1.9 | Sputw3181_1327 or Sputw3181_2803 | -
MNXR48431_i: Phosphatidylcholine 2-acylhydrolase | arachidonate + 1-acylglycerophosphocholine <-> a 1,2-diacyl-sn-glycero-3-phosphocholine + H2O | intracellular | 3.1.1.4 | Sputw3181_0900 | -
MNXR59551_i: (5-Glutamyl)-peptide:amino-acid 5-glutamyltransferase | H(+) + an L-amino acid + leukotriene C4 <-> 5-L-glutamyl amino acid + leukotriene D4 | intracellular | 2.3.2.2 | Sputw3181_0717 or Sputw3181_2358 or MetaCyc_GCOY_737_MONOMER or MetaCyc_GCOY_2436_MONOMER | -